One subsystem of SRR9274669.asm1 (Gibbons-Lab/2021_microbiome_course_data), a genome-scale metabolic model of an organism or community that the file does not name: 8 reactions and 4 genes.
The model file names no subsystems; reactions are grouped by the subsystem or pathway that their identifiers have in BiGG, VMH, KEGG or MetaCyc, so a group may be only a fragment of its pathway.

reaction | equation | compartment | EC | gene rule | PMID
HMEDS | 2-C-methyl-D-erythritol 2,4-cyclodiphosphate + 2 Reduced ferredoxin → 2 Oxidized ferredoxin + H2O + Hmbpp c | cytosol | - | k141_230_19 | -
HMEDR | 2 H+ + Hmbpp c + Nicotinamide adenine dinucleotide - reduced → H2O + Isopentenyl diphosphate + Nicotinamide adenine dinucleotide | cytosol | - | k141_278_42 | -
DCPDPS | Farnesyl diphosphate + 7 Isopentenyl diphosphate → (E,E,E,E,E,E,E,Z,Z) Decaprenyl diphosphate + 7 Diphosphate | cytosol | - | - | -
UDPDPS2 | (E,E,E,E,E,E,E,Z,Z) Decaprenyl diphosphate + Isopentenyl diphosphate + H+ → Diphosphate + Undecaprenyl diphosphate | cytosol | - | k141_247_18 | -
Decaprenyl synthase | Farnesyl diphosphate + 7 Isopentenyl diphosphate → All trans Decaprenyl diphosphate + 7 Diphosphate | cytosol | 2.5.1.91 | k141_247_18 or k141_36_18 | -
Undecaprenyl-diphosphate synthase | All trans Decaprenyl diphosphate + Isopentenyl diphosphate + H+ → Diphosphate + Undecaprenyl diphosphate | cytosol | - | k141_247_18 | -
IPDPUDCT | Geranylgeranyl diphosphate + 7 Isopentenyl diphosphate + H+ → 7 Diphosphate + Undecaprenyl diphosphate | cytosol | - | k141_247_18 | -
2C-methyl-D-erythritol 2,4 cyclodiphosphate dehydratase | 2-C-methyl-D-erythritol 2,4-cyclodiphosphate + H+ → 1-hydroxy-2-methyl-2-(E)-butenyl 4-diphosphate + H2O | cytosol | - | k141_230_19 | -

Subsystem: Polyprenyl Metabolism